Alanine and Aspartate Metabolism in Klebsiella pneumoniae subsp. pneumoniae MGH 78578
Subsystem of model (mjenior/Klebsiella_2021), a genome-scale metabolic model of Klebsiella pneumoniae subsp. pneumoniae MGH 78578. It holds 4 reactions and 4 genes.
The model file names no subsystems; reactions are grouped by the subsystem or pathway that their identifiers have in BiGG, VMH, KEGG or MetaCyc, so a group may be only a fragment of its pathway.

1. L-alanine transaminase (ALATA_L), EC 2.6.1.2
   L-Glutamate + Pyruvate → 2-Oxoglutarate + L-Alanine  (cytosol)

2. Alanine racemase (ALAR), EC 5.1.1.1
   L-Alanine → D-Alanine  (cytosol)
   Genes: alr or alr

3. Aspartate transaminase (ASPTA), EC 2.6.1.1
   L-Glutamate + Oxaloacetate → 2-Oxoglutarate + L-Aspartate  (cytosol)
   Genes: ybdL or aspC

4. Asparagine synthetase (ASNS2), EC 6.3.1.1, 6.3.5.4
   L-Aspartate + ATP C10H12N5O13P3 + Ammonium → AMP C10H12N5O7P + L-Asparagine + H+ + Diphosphate  (cytosol)
   Genes: asnA

Genes: asnA, alr, ybdL, aspC